One subsystem of GCA_000012845.1 (dienerlab/2026_strain_course), a genome-scale metabolic model of an organism or community that the file does not name: 4 reactions and 3 genes.

1. glycolaldehyde:NAD+ oxidoreductase, EC 1.2.1.21
   H2O + NAD + Glycolaldehyde <-> 2 H+ + NADH + Glycolate  (cytosol)
   Genes: CP000140_1_2118
   KEGG R01333; MetaNetX MNXR100060

2. ATP:L-fuculose 1-phosphotransferase, EC 2.7.1.51
   ATP + L-Fuculose -> H+ + ADP + L-Fuculose1-phosphate  (cytosol)
   Genes: CP000140_1_1340
   KEGG R03241; MetaNetX MNXR99469

3. L-Fuculose-1-phosphate lactaldehyde-lyase, EC 4.1.2.17
   L-Fuculose1-phosphate <-> Glycerone-phosphate + L-Lactaldehyde  (cytosol)
   Genes: CP000140_1_106
   KEGG R02262; MetaNetX MNXR99470

4. (S)-lactaldehyde:NAD+ oxidoreductase, EC 1.2.1.21
   H2O + NAD + L-Lactaldehyde -> 2 H+ + NADH + L-Lactate  (cytosol)
   Genes: CP000140_1_2118
   KEGG R01446; MetaNetX MNXR101018

Genes: CP000140_1_2118, CP000140_1_106, CP000140_1_1340

Subsystem: D-arabinose degradation I